A KEGG organism pathway
Organism: Streptomyces ficellus (Prokaryotes > Bacteria > Actinomycetota > Streptomyces) (part 6 of 9)
Derived from the reference map by orthology, which does not show that the pathway is active here.

[Further reactions]
- CTP + D-Ribitol 5-phosphate <=> CDP-ribitol. CTP + D-Ribitol 5-phosphate <=> Diphosphate + CDP-ribitol (R02921, EC 2.7.7.40). Catalysed by ribitol-5-phosphate 2-dehydrogenase (NADP+) / D-ribitol-5-phosphate cytidylyltransferase: EIZ62_22315.
- L-Lysine <=> D-Lysine (R00460, EC 5.1.1.10). Catalysed by amino-acid racemase: EIZ62_20030.
- D-Glycerate <=> 2-Phospho-D-glycerate. D-Glycerate + ATP <=> 2-Phospho-D-glycerate + ADP (R08572, EC 2.7.1.165). Catalysed by glycerate 2-kinase: EIZ62_05500.
- 2-Phosphoglycolate <=> Glycolate. 2-Phosphoglycolate + H2O <=> Glycolate + Orthophosphate (R01334, EC 3.1.3.18). Catalysed by phosphoglycolate phosphatase: EIZ62_18205, EIZ62_21195.
- Glycolate + Oxygen <=> Glyoxylate + Hydrogen peroxide (R00475, EC 1.1.3.15). Catalysed by glycolate dehydrogenase FAD-linked subunit: EIZ62_20800.
- Malonyl-[acp] methyl ester <=> 3-Ketoglutaryl-[acp] methyl ester. Malonyl-[acp] methyl ester + Malonyl-[acyl-carrier protein] <=> 3-Ketoglutaryl-[acp] methyl ester + CO2 + Acyl-carrier protein (R10115, EC 2.3.1.179). Catalysed by 3-oxoacyl-[acyl-carrier-protein] synthase II: fabF.
- 3-Ketoglutaryl-[acp] methyl ester <=> 3-Hydroxyglutaryl-[acp] methyl ester. 3-Ketoglutaryl-[acp] methyl ester + NADPH + H+ <=> 3-Hydroxyglutaryl-[acp] methyl ester + NADP+ (R10116, EC 1.1.1.100). Catalysed by 3-oxoacyl-[acyl-carrier protein] reductase: EIZ62_05765, EIZ62_07730, EIZ62_25660, EIZ62_25940, fabG, EIZ62_28505.
- Glutaryl-[acp] methyl ester <=> 3-Ketopimeloyl-[acp] methyl ester. Glutaryl-[acp] methyl ester + Malonyl-[acyl-carrier protein] <=> 3-Ketopimeloyl-[acp] methyl ester + CO2 + Acyl-carrier protein (R10119, EC 2.3.1.179). Catalysed by 3-oxoacyl-[acyl-carrier-protein] synthase II: fabF.
- 3-Ketopimeloyl-[acp] methyl ester <=> 3-Hydroxypimeloyl-[acp] methyl ester. 3-Ketopimeloyl-[acp] methyl ester + NADPH + H+ <=> 3-Hydroxypimeloyl-[acp] methyl ester + NADP+ (R10120, EC 1.1.1.100). Catalysed by 3-oxoacyl-[acyl-carrier protein] reductase: EIZ62_05765, EIZ62_07730, EIZ62_25660, EIZ62_25940, fabG, EIZ62_28505.
- alpha-D-Sedoheptulopyranose 7-phosphate <=> 2-epi-5-epi-Valiolone. alpha-D-Sedoheptulopyranose 7-phosphate <=> 2-epi-5-epi-Valiolone + Orthophosphate (R10937, EC 4.2.3.152). Catalysed by 2-epi-5-epi-valiolone synthase: EIZ62_30660.
- D-Ribulose 1-phosphate <=> Glycerone phosphate. D-Ribulose 1-phosphate <=> Glycerone phosphate + Glycolaldehyde (R12696, EC 4.1.2.17). Catalysed by L-fuculose-phosphate aldolase: EIZ62_25875.
- Demethylmenaquinol <=> Menaquinol. Demethylmenaquinol + S-Adenosyl-L-methionine <=> Menaquinol + S-Adenosyl-L-homocysteine (R09736, EC 2.1.1.163). Catalysed by demethylmenaquinone methyltransferase / 2-methoxy-6-polyprenyl-1,4-benzoquinol methylase: EIZ62_13505.
- 4-Hydroxybenzoate + all-trans-Polyprenyl diphosphate <=> 4-Hydroxy-3-polyprenylbenzoate. all-trans-Polyprenyl diphosphate + 4-Hydroxybenzoate <=> 4-Hydroxy-3-polyprenylbenzoate + Diphosphate (R05000, EC 2.5.1.39). Catalysed by 4-hydroxybenzoate polyprenyltransferase: EIZ62_13670.
- 4-Hydroxy-3-polyprenylbenzoate <=> 2-Polyprenylphenol. 2-Polyprenylphenol + CO2 <=> 4-Hydroxy-3-polyprenylbenzoate (R04985, EC 4.1.1.98). Catalysed by 4-hydroxy-3-polyprenylbenzoate decarboxylase: EIZ62_13675; flavin prenyltransferase: EIZ62_13660.
- 2-Methoxy-6-all-trans-polyprenyl-1,4-benzoquinol <=> 5-Methoxy-2-methyl-3-(all-trans-polyprenyl)benzene-1,4-diol. S-Adenosyl-L-methionine + 2-Methoxy-6-all-trans-polyprenyl-1,4-benzoquinol <=> S-Adenosyl-L-homocysteine + 5-Methoxy-2-methyl-3-(all-trans-polyprenyl)benzene-1,4-diol (R09737, EC 2.1.1.201). Catalysed by demethylmenaquinone methyltransferase / 2-methoxy-6-polyprenyl-1,4-benzoquinol methylase: EIZ62_13505.
- UDP-glucose <=> UDP-glucuronate. UDP-glucose + H2O + 2 NAD+ <=> UDP-glucuronate + 2 NADH + 2 H+ (R00286, EC 1.1.1.22). Catalysed by UDPglucose 6-dehydrogenase: EIZ62_20110.
- D-Xylulose <=> D-Xylulose 5-phosphate. ATP + D-Xylulose <=> ADP + D-Xylulose 5-phosphate (R01639, EC 2.7.1.17). Catalysed by xylulokinase: EIZ62_22855, xylB (EIZ62_26845).
- trans-Cinnamate <=> cis-3-(3-Carboxyethenyl)-3,5-cyclohexadiene-1,2-diol. trans-Cinnamate + Oxygen + NADH + H+ <=> cis-3-(3-Carboxyethenyl)-3,5-cyclohexadiene-1,2-diol + NAD+ (R06783, EC 1.14.12.19). Catalysed by 3-phenylpropionate/trans-cinnamate dioxygenase ferredoxin reductase component: EIZ62_04010, EIZ62_22830, EIZ62_24585; 3-phenylpropionate/trans-cinnamate dioxygenase ferredoxin component: EIZ62_25570.
- 4-Methylbenzyl alcohol <=> p-Tolualdehyde. 4-Methylbenzyl alcohol + NAD+ <=> p-Tolualdehyde + NADH + H+ (R05282, EC 1.1.1.90). Catalysed by aryl-alcohol dehydrogenase: EIZ62_30685.
- 2-Methylbenzyl alcohol <=> 2-Methylbenzaldehyde. 2-Methylbenzyl alcohol + NAD+ <=> 2-Methylbenzaldehyde + NADH + H+ (R05348, EC 1.1.1.90). Catalysed by aryl-alcohol dehydrogenase: EIZ62_30685.
- 3-Methylbenzyl alcohol <=> 3-Methylbenzaldehyde. 3-Methylbenzyl alcohol + NAD+ <=> 3-Methylbenzaldehyde + NADH + H+ (R05347, EC 1.1.1.90). Catalysed by aryl-alcohol dehydrogenase: EIZ62_30685.
- Oxaloacetate <=> L-Aspartate. L-Aspartate + 2-Oxoglutarate <=> Oxaloacetate + L-Glutamate (R00355, EC 2.6.1.1). Catalysed by aspartate aminotransferase: EIZ62_13170.
- Pyruvate <=> L-Alanine. L-Alanine + 2-Oxoglutarate <=> Pyruvate + L-Glutamate (R00258, EC 2.6.1.2). Catalysed by alanine-synthesizing transaminase: EIZ62_11725, EIZ62_25310.
- Anthraniloyl-CoA <=> 2-Methylquinolin-4-ol. Anthraniloyl-CoA + 2 Malonyl-CoA <=> 2-Methylquinolin-4-ol + 3 CO2 + 3 CoA (R12049, EC 2.3.1.-). Catalysed by acyl carrier protein: EIZ62_00235, EIZ62_23020, EIZ62_31895.
- Indoleglycerol phosphate <=> Indole. Indoleglycerol phosphate <=> Indole + D-Glyceraldehyde 3-phosphate (R02340, EC 4.2.1.20). Catalysed by tryptophan synthase alpha chain: EIZ62_24935; tryptophan synthase beta chain: trpB.
- Acetate <=> Acetyl-CoA. ATP + Acetate + CoA <=> AMP + Diphosphate + Acetyl-CoA (R00235, EC 6.2.1.1). Catalysed by acetyl-CoA synthetase: EIZ62_05960, acs (EIZ62_14730).
- 5,10-Methylenetetrahydrofolate <=> 5-Methyltetrahydrofolate. 5-Methyltetrahydrofolate + NAD+ <=> 5,10-Methylenetetrahydrofolate + NADH + H+ (R07168, EC 1.5.1.54). Catalysed by methylenetetrahydrofolate reductase (NADH): metF (EIZ62_03970), metF (EIZ62_24600).
- 2-Oxo-3-hydroxy-4-phosphobutanoate <=> O-Phospho-4-hydroxy-L-threonine. O-Phospho-4-hydroxy-L-threonine + 2-Oxoglutarate <=> 2-Oxo-3-hydroxy-4-phosphobutanoate + L-Glutamate (R05085, EC 2.6.1.52). Catalysed by phosphoserine aminotransferase: serC.
- Pyridoxine phosphate <=> Pyridoxal phosphate. Pyridoxine phosphate + Oxygen <=> Hydrogen peroxide + Pyridoxal phosphate (R00278, EC 1.4.3.5). Catalysed by pyridoxamine 5'-phosphate oxidase: pdxH (EIZ62_18525), EIZ62_18835.
- D-Galactonate <=> 2-Dehydro-3-deoxy-D-galactonate. D-Galactonate <=> 2-Dehydro-3-deoxy-D-galactonate + H2O (R03033, EC 4.2.1.6). Catalysed by galactonate dehydratase: EIZ62_01165.
- O-Phospho-L-serine <=> N-[(2S)-2-Amino-2-carboxyethyl]-L-glutamate. O-Phospho-L-serine + L-Glutamate <=> N-[(2S)-2-Amino-2-carboxyethyl]-L-glutamate + Orthophosphate (R11705, EC 2.5.1.140). Catalysed by N-(2-amino-2-carboxyethyl)-L-glutamate synthase: sbnA (EIZ62_03780), sbnA (EIZ62_19205).
- Thiamin monophosphate <=> Thiamine. Thiamin monophosphate + H2O <=> Thiamine + Orthophosphate (R02135, EC 3.1.3.100). Catalysed by ribosome biogenesis GTPase / thiamine phosphate phosphatase: rsgA (EIZ62_06380), rsgA (EIZ62_10740).
- 2-trans,6-trans-Farnesal <=> Farnesoic acid. 2-trans,6-trans-Farnesal + NAD+ + H2O <=> Farnesoic acid + NADH + H+ (R08146, EC 1.2.1.3). Catalysed by aldehyde dehydrogenase (NAD+): EIZ62_11995, EIZ62_14295, EIZ62_23460, EIZ62_26650.
- Maleic acid <=> Fumarate (R01087, EC 5.2.1.1). Catalysed by maleate isomerase: EIZ62_21325.
- L-Threonine <=> 2-Oxobutanoate. L-Threonine <=> 2-Oxobutanoate + Ammonia (R00996, EC 4.3.1.19). Catalysed by threonine dehydratase: EIZ62_11815.
- (Gal)1 (GlcNAc)2 (S)1 <=> (Gal)1 (GlcNAc)1 (S)1. G13074 + H2O <=> G01391 + N-Acetyl-D-glucosamine (R07809, EC 3.2.1.52). Catalysed by hexosaminidase: EIZ62_12235, EIZ62_20670, EIZ62_21525.
- (Gal)1 (GlcNAc)2 (S)2 <=> (Gal)1 (GlcNAc)1 (S)1. G13073 + H2O <=> G01391 + N-Acetyl-D-glucosamine 6-sulfate (R07810, EC 3.2.1.52). Catalysed by hexosaminidase: EIZ62_12235, EIZ62_20670, EIZ62_21525.
- N-Acetyl-D-mannosamine 6-phosphate <=> N-Acetylneuraminate 9-phosphate. N-Acetylneuraminate 9-phosphate + Orthophosphate <=> N-Acetyl-D-mannosamine 6-phosphate + Phosphoenolpyruvate + H2O (R04435, EC 2.5.1.56). Catalysed by N-acetylneuraminate synthase: EIZ62_12135.
- Very-long-chain acyl-CoA <=> Very-long-chain alpha-carboxyacyl-CoA. ATP + Very-long-chain acyl-CoA + HCO3- <=> ADP + Orthophosphate + Very-long-chain alpha-carboxyacyl-CoA (R13256, EC 6.4.1.-). Catalysed by acetyl-CoA/propionyl-CoA/long-chain acyl-CoA carboxylase, biotin carboxylase, biotin carboxyl carrier protein: EIZ62_11945, EIZ62_19165; propionyl-CoA/long-chain acyl-CoA carboxylase carboxyl transferase subunit: EIZ62_11905; acyl-CoA carboxylase epsilon subunit: EIZ62_11910.
- (2R)-3-Sulfolactate <=> 3-Sulfopyruvate. (2R)-3-Sulfolactate + NAD+ <=> 3-Sulfopyruvate + NADH + H+ (R07136, EC 1.1.1.37). Catalysed by malate dehydrogenase: EIZ62_12435.
- L-Arginine <=> L-Ornithine + Urea. L-Arginine + H2O <=> L-Ornithine + Urea (R00551, EC 3.5.3.1). Catalysed by arginase: EIZ62_05355, EIZ62_30995.
- 3-Oxopropanoate <=> Acetyl-CoA. 3-Oxopropanoate + CoA + NAD+ <=> Acetyl-CoA + CO2 + NADH + H+ (R00705, EC 1.2.1.18, 1.2.1.27). Catalysed by malonate-semialdehyde dehydrogenase (acetylating) / methylmalonate-semialdehyde dehydrogenase: EIZ62_21760.
- 3-Oxopropanoate <=> Acetyl-CoA. 3-Oxopropanoate + CoA + NADP+ <=> Acetyl-CoA + CO2 + NADPH + H+ (R00706, EC 1.2.1.18). Catalysed by malonate-semialdehyde dehydrogenase (acetylating) / methylmalonate-semialdehyde dehydrogenase: EIZ62_21760.
- 5-Carboxymethyl-2-hydroxymuconate <=> 5-Carboxy-2-oxohept-3-enedioate (R04379, EC 5.3.3.10). Catalysed by 5-carboxymethyl-2-hydroxymuconate isomerase: EIZ62_23970.
- (GalNAc)2 (GlcA)1 (S)1 <=> DWA-2. G13043 + H2O <=> DWA-2 + N-Acetylgalactosamine (R07824, EC 3.2.1.35). Catalysed by hyaluronoglucosaminidase: EIZ62_01020, EIZ62_21950.
- Acetoacetate <=> (R)-3-Hydroxybutanoate. (R)-3-Hydroxybutanoate + NAD+ <=> Acetoacetate + NADH + H+ (R01361, EC 1.1.1.30). Catalysed by 3-hydroxybutyrate dehydrogenase: EIZ62_29575.
- dTDP-3-methyl-4-oxo-2,6-dideoxy-D-glucose <=> dTDP-3-methyl-4-oxo-2,6-dideoxy-L-allose (R08934, EC 5.1.3.-). Catalysed by 5-epimerase: EIZ62_04030, EIZ62_09595.
- dTDP-4-oxo-2,6-dideoxy-D-allose <=> dTDP-4-oxo-2,6-dideoxy-L-mannose (R06433, EC 5.1.3.-). Catalysed by 5-epimerase: EIZ62_04030, EIZ62_09595.
- L-Serine <=> Pyruvate. L-Serine <=> Pyruvate + Ammonia (R00220, EC 4.3.1.17, 4.3.1.19). Catalysed by L-serine dehydratase: EIZ62_09160; threonine dehydratase: EIZ62_11815.
- 3-Aminopropanal <=> beta-Alanine. 3-Aminopropanal + NAD+ + H2O <=> beta-Alanine + NADH + H+ (R00904, EC 1.2.1.3). Catalysed by aldehyde dehydrogenase (NAD+): EIZ62_11995, EIZ62_14295, EIZ62_23460, EIZ62_26650.
- L-Aspartate <=> (2S)-2-Nitrobutanedioate. L-Aspartate + 3 NADPH + 3 H+ + 3 Oxygen <=> (2S)-2-Nitrobutanedioate + 3 NADP+ + 4 H2O (R12907, EC 1.14.13.248). Catalysed by L-aspartate N-monooxygenase (nitrosuccinate-forming): EIZ62_23355.
- 8-Amino-7-(carboxyamino)nonanoate <=> Dethiobiotin. 8-Amino-7-(carboxyamino)nonanoate + ATP <=> Dethiobiotin + ADP + Orthophosphate (R12934, EC 6.3.3.3). Catalysed by dethiobiotin synthetase: bioD.
- UDP-N-acetyl-alpha-D-glucosamine <=> UDP-N-acetyl-2-amino-2-deoxy-D-glucuronate. UDP-N-acetyl-alpha-D-glucosamine + 2 NAD+ + H2O <=> UDP-N-acetyl-2-amino-2-deoxy-D-glucuronate + 2 NADH + 2 H+ (R00421, EC 1.1.1.136). Catalysed by UDP-N-acetyl-D-glucosamine dehydrogenase: EIZ62_12665.
- UDP-2-acetamido-3-amino-2,3-dideoxy-alpha-D-glucuronate <=> UDP-2,3-diacetamido-2,3-dideoxy-alpha-D-glucuronate. Acetyl-CoA + UDP-2-acetamido-3-amino-2,3-dideoxy-alpha-D-glucuronate <=> CoA + UDP-2,3-diacetamido-2,3-dideoxy-alpha-D-glucuronate (R10100, EC 2.3.1.201). Catalysed by UDP-2-acetamido-3-amino-2,3-dideoxy-glucuronate N-acetyltransferase: EIZ62_22290.
- Decaprenol phosphate + UDP-N-acetyl-D-glucosamine <=> GlcNAc-pyrophosphoryldecaprenol. UDP-N-acetyl-D-glucosamine + Decaprenol phosphate <=> UMP + GlcNAc-pyrophosphoryldecaprenol (R12075, EC 2.7.8.35). Catalysed by UDP-GlcNAc:undecaprenyl-phosphate/decaprenyl-phosphate GlcNAc-1-phosphate transferase: EIZ62_09800.
- GDP-4-dehydro-6-deoxy-D-mannose <=> GDP-4-amino-4,6-dideoxy-alpha-D-mannose. GDP-4-amino-4,6-dideoxy-alpha-D-mannose + 2-Oxoglutarate <=> GDP-4-dehydro-6-deoxy-D-mannose + L-Glutamate (R10460, EC 2.6.1.102). Catalysed by perosamine synthetase: EIZ62_07085.
- 1D-myo-Inositol 3-phosphate <=> myo-Inositol. 1D-myo-Inositol 3-phosphate + H2O <=> myo-Inositol + Orthophosphate (R01187, EC 3.1.3.25). Catalysed by myo-inositol-1(or 4)-monophosphatase: EIZ62_00360, EIZ62_07300, EIZ62_25000.
- L-Tyrosine <=> 3,4-Dihydroxy-L-phenylalanine. L-Tyrosine + Oxygen <=> 3,4-Dihydroxy-L-phenylalanine + H2O (R00731, EC 1.14.18.1). Catalysed by tyrosinase: EIZ62_03330, EIZ62_14475.
- 2-Oxo-2,3-dihydrofuran-5-acetate <=> 3-Oxoadipate. 2-Oxo-2,3-dihydrofuran-5-acetate + H2O <=> 3-Oxoadipate (R02991, EC 3.1.1.24). Catalysed by 3-oxoadipate enol-lactonase: EIZ62_01960; 3-oxoadipate enol-lactonase / 4-carboxymuconolactone decarboxylase: pcaC (EIZ62_05705).
- 1-Acyl-sn-glycerol 3-phosphate <=> Phosphatidate. Phosphatidate + CoA <=> 1-Acyl-sn-glycerol 3-phosphate + Acyl-CoA (R02241, EC 2.3.1.51). Catalysed by 1-acyl-sn-glycerol-3-phosphate acyltransferase: EIZ62_24500, EIZ62_26320, EIZ62_27380, EIZ62_28890.
- 1,2-Diacyl-sn-glycerol <=> Triacylglycerol. Triacylglycerol + CoA <=> 1,2-Diacyl-sn-glycerol + Acyl-CoA (R02251, EC 2.3.1.20). Catalysed by wax synthase / diacylglycerol O-acyltransferase: EIZ62_03460.
- 2-Hydroxy-5-methyl-1-naphthoate <=> 2,7-Dihydroxy-5-methyl-1-naphthoate. 2-Hydroxy-5-methyl-1-naphthoate + 2 Reduced ferredoxin + 2 H+ + Oxygen <=> 2,7-Dihydroxy-5-methyl-1-naphthoate + 2 Oxidized ferredoxin + H2O (R10796, EC 1.14.15.31). Catalysed by 2-hydroxy-5-methyl-1-naphthoate 7-hydroxylase: EIZ62_05535, EIZ62_15365, EIZ62_18440, EIZ62_30720.
- 7-Chloro-L-tryptophan <=> Monodechloroaminopyrrolnitrin. 7-Chloro-L-tryptophan + Oxygen <=> Monodechloroaminopyrrolnitrin + CO2 + 2 H2O (R11105). Catalysed by monodechloroaminopyrrolnitrin synthase: EIZ62_09260.
- dTDP-3-oxo-2,6-dideoxy-D-glucose <=> dTDP-2,6-dideoxy-D-kanosamine (R08928). Catalysed by dTDP-3-amino-2,3,6-trideoxy-4-keto-D-glucose/dTDP-3-amino-3,4,6-trideoxy-alpha-D-glucose/dTDP-2,6-dideoxy-D-kanosamine transaminase: EIZ62_03940, EIZ62_09600.
- cis-4-Hydroxy-D-proline <=> 1-Pyrroline-4-hydroxy-2-carboxylate. cis-4-Hydroxy-D-proline + Acceptor <=> 1-Pyrroline-4-hydroxy-2-carboxylate + Reduced acceptor (R11428, EC 1.5.99.-). Catalysed by D-hydroxyproline dehydrogenase subunit beta: EIZ62_06900; D-hydroxyproline dehydrogenase subunit alpha: EIZ62_06890.
- 1-Pyrroline-4-hydroxy-2-carboxylate <=> 2,5-Dioxopentanoate. 1-Pyrroline-4-hydroxy-2-carboxylate + H2O <=> 2,5-Dioxopentanoate + Ammonia (R02280, EC 3.5.4.22). Catalysed by 1-pyrroline-4-hydroxy-2-carboxylate deaminase: EIZ62_06885.
- 2,5-Dioxopentanoate <=> 2-Oxoglutarate. 2,5-Dioxopentanoate + NADP+ + H2O <=> 2-Oxoglutarate + NADPH + H+ (R00264, EC 1.2.1.3). Catalysed by aldehyde dehydrogenase (NAD+): EIZ62_11995, EIZ62_14295, EIZ62_23460, EIZ62_26650.
- delta-Carotene <=> alpha-Carotene (R06962, EC 5.5.1.19). Catalysed by lycopene beta-cyclase: EIZ62_00480.
- 1,6-Anhydro-N-acetyl-beta-muramate <=> N-Acetylmuramic acid 6-phosphate. ATP + 1,6-Anhydro-N-acetyl-beta-muramate + H2O <=> ADP + N-Acetylmuramic acid 6-phosphate (R12755, EC 2.7.1.170). Catalysed by anhydro-N-acetylmuramic acid kinase: EIZ62_30260.
- Prephenate <=> 3-(4-Hydroxyphenyl)pyruvate. Prephenate + NAD+ <=> 3-(4-Hydroxyphenyl)pyruvate + CO2 + NADH + H+ (R01728, EC 1.3.1.12). Catalysed by prephenate dehydrogenase: EIZ62_26310.
- Benzyl alcohol <=> Benzaldehyde. Benzyl alcohol + NAD+ <=> Benzaldehyde + NADH + H+ (R01763, EC 1.1.1.90). Catalysed by aryl-alcohol dehydrogenase: EIZ62_30685.
- L-Ornithine <=> D-Ornithine (R00672, EC 5.1.1.10). Catalysed by amino-acid racemase: EIZ62_20030.
- L-Arogenate <=> L-Phenylalanine. L-Arogenate <=> L-Phenylalanine + H2O + CO2 (R00691, EC 4.2.1.51). Catalysed by prephenate dehydratase: pheA.
- N-Acetyl-D-mannosamine <=> N-Acetylneuraminate. N-Acetylneuraminate + Orthophosphate <=> N-Acetyl-D-mannosamine + Phosphoenolpyruvate + H2O (R01804, EC 2.5.1.56). Catalysed by N-acetylneuraminate synthase: EIZ62_12135.
- L-Glutamate 5-semialdehyde <=> L-Glutamate. L-Glutamate 5-semialdehyde + NADP+ + H2O <=> L-Glutamate + NADPH + H+ (R13148, EC 1.2.1.88). Catalysed by 1-pyrroline-5-carboxylate dehydrogenase: pruA (EIZ62_08905).
- UDP-N-acetyl-alpha-D-glucosamine <=> UDP-N-acetyl-D-mannosamine (R00420, EC 5.1.3.14). Catalysed by UDP-N-acetylglucosamine 2-epimerase (non-hydrolysing): EIZ62_22275.
- Hexadecanoic acid <=> Palmitoyl-CoA. ATP + Hexadecanoic acid + CoA <=> AMP + Palmitoyl-CoA + Diphosphate (R01280, EC 6.2.1.3). Catalysed by long-chain-fatty-acid---CoA ligase: EIZ62_05085, EIZ62_13615, EIZ62_22460, EIZ62_24455, EIZ62_26740, EIZ62_31085.
- Ubiquinone + NADH + H+ => Ubiquinol + NAD+. Ubiquinone + NADH + H+ + 4 H+ <=> Ubiquinol + NAD+ + 4 H+ (R11945, EC 7.1.1.2). Catalysed by NADH-quinone oxidoreductase subunit A: EIZ62_13315, EIZ62_13475; NADH-quinone oxidoreductase subunit B: EIZ62_13310, EIZ62_13470; NADH-quinone oxidoreductase subunit C: EIZ62_13465; NADH-quinone oxidoreductase subunit D: EIZ62_13460, EIZ62_14165; NADH-quinone oxidoreductase subunit E: nuoE (EIZ62_13455); NADH-quinone oxidoreductase subunit F: nuoF (EIZ62_13450); NADH-quinone oxidoreductase subunit G: EIZ62_13445; NADH-quinone oxidoreductase subunit H: EIZ62_13300, nuoH (EIZ62_13440); NADH-quinone oxidoreductase subunit I: nuoI (EIZ62_13435); NADH-quinone oxidoreductase subunit J: EIZ62_13290, EIZ62_13430; NADH-quinone oxidoreductase subunit K: nuoK (EIZ62_13285), nuoK (EIZ62_13425); NADH-quinone oxidoreductase subunit L: EIZ62_13280, EIZ62_13420; NADH-quinone oxidoreductase subunit M: EIZ62_13275, EIZ62_13415; NADH-quinone oxidoreductase subunit N: EIZ62_13270, nuoN (EIZ62_13410).
- D-Ribose 5-phosphate <=> 5-Phospho-alpha-D-ribose 1-diphosphate. ATP + D-Ribose 5-phosphate <=> AMP + 5-Phospho-alpha-D-ribose 1-diphosphate (R01049, EC 2.7.6.1). Catalysed by ribose-phosphate pyrophosphokinase: EIZ62_19695.
- D-Ribose 5-phosphate + D-Glyceraldehyde 3-phosphate + L-Glutamine <=> Pyridoxal phosphate. D-Ribose 5-phosphate + D-Glyceraldehyde 3-phosphate + L-Glutamine <=> Pyridoxal phosphate + L-Glutamate + 3 H2O + Orthophosphate (R10089, EC 4.3.3.6). Catalysed by pyridoxal 5'-phosphate synthase pdxS subunit: pdxS (EIZ62_27620); pyridoxal 5'-phosphate synthase pdxT subunit: pdxT (EIZ62_27625).
- 2-Oxoadipate <=> Glutaryl-CoA. 2-Oxoadipate + CoA + NAD+ <=> Glutaryl-CoA + CO2 + NADH + H+ (R01933, EC 1.2.1.-). Catalysed by dihydrolipoyl dehydrogenase: lpdA.
- Malonyl-[acyl-carrier protein] + Hexadecanoyl-[acp] <=> 3-Oxostearoyl-[acp]. Hexadecanoyl-[acp] + Malonyl-[acyl-carrier protein] <=> 3-Oxostearoyl-[acp] + Acyl-carrier protein + CO2 (R07762, EC 2.3.1.179). Catalysed by 3-oxoacyl-[acyl-carrier-protein] synthase II: fabF.
- 3-Oxostearoyl-[acp] <=> (3R)-3-Hydroxyoctadecanoyl-[acyl-carrier protein]. 3-Oxostearoyl-[acp] + NADPH + H+ <=> (3R)-3-Hydroxyoctadecanoyl-[acyl-carrier protein] + NADP+ (R07763, EC 1.1.1.100). Catalysed by 3-oxoacyl-[acyl-carrier protein] reductase: EIZ62_05765, EIZ62_07730, EIZ62_25660, EIZ62_25940, fabG, EIZ62_28505.
- Octanoic acid <=> [Lipoyl-carrier protein E2]-N6-octanoyl-L-lysine. ATP + Octanoic acid + Lipoyl-carrier protein E2 <=> [Lipoyl-carrier protein E2]-N6-octanoyl-L-lysine + AMP + Diphosphate (R12429, EC 6.3.1.20). Catalysed by lipoate---protein ligase: EIZ62_05565.
- Retinol <=> Retinal. Retinol + NAD+ <=> Retinal + NADH + H+ (R02124, EC 1.1.1.1). Catalysed by S-(hydroxymethyl)glutathione dehydrogenase / alcohol dehydrogenase: EIZ62_23540, EIZ62_26655.
- CoA <=> Acyl-carrier protein. CoA + Apo-[acyl-carrier protein] <=> Adenosine 3',5'-bisphosphate + Acyl-carrier protein (R01625, EC 2.7.8.7, 2.7.8.-). Catalysed by holo-[acyl-carrier protein] synthase: EIZ62_12810; 4'-phosphopantetheinyl transferase: EIZ62_09745, EIZ62_19170.
- Hexadecanoyl-[acp] <=> Hexadecenoyl-[acyl-carrier protein]. Hexadecanoyl-[acp] + 2 Reduced ferredoxin + Oxygen + 2 H+ <=> Hexadecenoyl-[acyl-carrier protein] + 2 Oxidized ferredoxin + 2 H2O (R08161, EC 1.14.19.2). Catalysed by acyl-[acyl-carrier protein] desaturase: EIZ62_04635.
- Acetoacetyl-CoA <=> Acetoacetate. ATP + Acetoacetate + CoA <=> AMP + Diphosphate + Acetoacetyl-CoA (R01357, EC 6.2.1.16). Catalysed by acetoacetyl-CoA synthetase: EIZ62_28275.
- Acetoacetyl-CoA <=> (S)-3-Hydroxybutanoyl-CoA. (S)-3-Hydroxybutanoyl-CoA + NADP+ <=> Acetoacetyl-CoA + NADPH + H+ (R01976, EC 1.1.1.157). Catalysed by 3-hydroxybutyryl-CoA dehydrogenase: EIZ62_01395, EIZ62_05445, EIZ62_09695, EIZ62_15975, EIZ62_27285.
- (S)-3-Hydroxybutanoyl-CoA <=> (R)-3-Hydroxybutanoyl-CoA (R03276, EC 5.1.2.3). Catalysed by 3-hydroxyacyl-CoA dehydrogenase / enoyl-CoA hydratase / 3-hydroxybutyryl-CoA epimerase: EIZ62_04575.
- Butanoyl-CoA <=> Crotonoyl-CoA. Butanoyl-CoA + NADP+ <=> Crotonoyl-CoA + NADPH + H+ (R09738, EC 1.3.1.86). Catalysed by crotonyl-CoA reductase: ccrA (EIZ62_05455).
- 3-Oxopropanoate <=> beta-Alanine. beta-Alanine + 2-Oxoglutarate <=> 3-Oxopropanoate + L-Glutamate (R00908, EC 2.6.1.19, 2.6.1.55). Catalysed by 4-aminobutyrate aminotransferase: EIZ62_05585; 4-aminobutyrate aminotransferase / (S)-3-amino-2-methylpropionate transaminase / 5-aminovalerate transaminase: gabT; taurine---2-oxoglutarate transaminase: EIZ62_14930.
- Propanoyl-CoA <=> Propanoyl phosphate. Propanoyl-CoA + Orthophosphate <=> Propanoyl phosphate + CoA (R00921, EC 2.3.1.8). Catalysed by phosphate acetyltransferase: EIZ62_09365.
- Methylmalonate <=> (R)-Methylmalonyl-CoA. Methylmalonate + CoA + ATP <=> (R)-Methylmalonyl-CoA + AMP + Diphosphate (R03383, EC 6.2.1.-). Catalysed by malonyl-CoA/methylmalonyl-CoA synthetase: EIZ62_22910.
- Propanoyl-CoA <=> 2-Methylacetoacetyl-CoA. Propanoyl-CoA + Acetyl-CoA <=> CoA + 2-Methylacetoacetyl-CoA (R00927, EC 2.3.1.16). Catalysed by acetyl-CoA acyltransferase: EIZ62_23420, EIZ62_25040, EIZ62_06690.
- Propanoyl-CoA <=> Enzyme N6-(S-propyldihydrolipoyl)lysine. Propanoyl-CoA + Enzyme N6-(dihydrolipoyl)lysine <=> CoA + Enzyme N6-(S-propyldihydrolipoyl)lysine (R10998, EC 2.3.1.168). Catalysed by 2-oxoisovalerate dehydrogenase E2 component (dihydrolipoyl transacylase): EIZ62_15870, EIZ62_15950.
- L-Glutamate <=> L-Glutamine. L-Glutamine + H2O <=> L-Glutamate + Ammonia (R00256, EC 3.5.1.2, 6.3.5.5). Catalysed by glutaminase: EIZ62_06250; carbamoyl-phosphate synthase large subunit: EIZ62_27825; carbamoyl-phosphate synthase small subunit: EIZ62_27820; phosphoribosylformylglycinamidine synthase subunit PurQ / glutaminase: purQ.
- L-Glutamate <=> D-Glutamate (R00260, EC 5.1.1.3). Catalysed by glutamate racemase: EIZ62_29555.
- 2-Oxoglutarate <=> L-Glutamate. 2 L-Glutamate + NADP+ <=> L-Glutamine + 2-Oxoglutarate + NADPH + H+ (R00114, EC 1.4.1.13). Catalysed by glutamate synthase (NADPH) large chain: EIZ62_24990; glutamate synthase (NADPH) small chain: EIZ62_24995.
- L-Glutamate <=> (S)-1-Pyrroline-5-carboxylate. (S)-1-Pyrroline-5-carboxylate + NAD+ + 2 H2O <=> L-Glutamate + NADH + H+ (R00707, EC 1.2.1.88). Catalysed by 1-pyrroline-5-carboxylate dehydrogenase: pruA.
- 2-Oxoglutarate <=> L-Glutamate. L-Glutamate + NAD+ + H2O <=> 2-Oxoglutarate + Ammonia + NADH + H+ (R00243, EC 1.4.1.2). Catalysed by glutamate dehydrogenase: EIZ62_20405.
- Glycine + 2-Oxoglutarate <=> Glyoxylate + L-Glutamate. Glycine + H2O + Oxygen <=> Glyoxylate + Ammonia + Hydrogen peroxide (R00366, EC 1.4.3.3). Catalysed by D-amino-acid oxidase: EIZ62_04495.
- Glyoxylate <=> 2-Hydroxy-3-oxopropanoate. 2 Glyoxylate <=> 2-Hydroxy-3-oxopropanoate + CO2 (R00013, EC 4.1.1.47). Catalysed by tartronate-semialdehyde synthase: gcl (EIZ62_05945).
- (4R)-4-Hydroxy-2-oxoglutarate <=> L-erythro-4-Hydroxyglutamate. L-erythro-4-Hydroxyglutamate + 2-Oxoglutarate <=> (4R)-4-Hydroxy-2-oxoglutarate + L-Glutamate (R05052, EC 2.6.1.1). Catalysed by aspartate aminotransferase: EIZ62_13170.
- L-erythro-4-Hydroxyglutamate <=> L-1-Pyrroline-3-hydroxy-5-carboxylate. L-1-Pyrroline-3-hydroxy-5-carboxylate + NAD+ + 2 H2O <=> L-erythro-4-Hydroxyglutamate + NADH + H+ (R04444, EC 1.2.1.88). Catalysed by 1-pyrroline-5-carboxylate dehydrogenase: pruA.
- L-erythro-4-Hydroxyglutamate <=> L-1-Pyrroline-3-hydroxy-5-carboxylate. L-1-Pyrroline-3-hydroxy-5-carboxylate + NADP+ + 2 H2O <=> L-erythro-4-Hydroxyglutamate + NADPH + H+ (R04445, EC 1.2.1.88). Catalysed by 1-pyrroline-5-carboxylate dehydrogenase: pruA.
- L-erythro-4-Hydroxyglutamate <=> L-4-Hydroxyglutamate semialdehyde. L-erythro-4-Hydroxyglutamate + NADH + H+ <=> L-4-Hydroxyglutamate semialdehyde + NAD+ + H2O (R05051, EC 1.2.1.88). Catalysed by 1-pyrroline-5-carboxylate dehydrogenase: pruA.
- Glyoxylate <=> Glycolate. Glycolate + Acceptor <=> Glyoxylate + Reduced acceptor (R00476, EC 1.1.99.14). Catalysed by glycolate dehydrogenase FAD-linked subunit: EIZ62_20800.
- Hydroxypyruvate <=> 2-Hydroxy-3-oxopropanoate (R01394, EC 5.3.1.22). Catalysed by hydroxypyruvate isomerase: EIZ62_05880.
- Glycine <=> L-2-Amino-3-oxobutanoic acid. Acetyl-CoA + Glycine <=> CoA + L-2-Amino-3-oxobutanoic acid (R00371, EC 2.3.1.29). Catalysed by glycine C-acetyltransferase: EIZ62_05135.
- Glycine <=> L-Threonine. L-Threonine <=> Glycine + Acetaldehyde (R00751, EC 4.1.2.48). Catalysed by threonine aldolase: EIZ62_29330.
- L-Threonine <=> L-2-Amino-3-oxobutanoic acid. L-Threonine + NAD+ <=> L-2-Amino-3-oxobutanoic acid + NADH + H+ (R01465, EC 1.1.1.103). Catalysed by threonine 3-dehydrogenase: EIZ62_05130.
- (S)-Lactate <=> Acetate. (S)-Lactate + Oxygen <=> Acetate + CO2 + H2O (R00319, EC 1.13.12.4). Catalysed by lactate 2-monooxygenase: EIZ62_29170.
- Acetate <=> Acetyl-CoA. ATP + Acetate + CoA <=> ADP + Acetyl-CoA + Orthophosphate (R00229, EC 6.2.1.13). Catalysed by acetate---CoA ligase (ADP-forming): EIZ62_01565, EIZ62_18760.
- Acetate <=> Acetyl adenylate. ATP + Acetate <=> Diphosphate + Acetyl adenylate (R00316, EC 6.2.1.1). Catalysed by acetyl-CoA synthetase: EIZ62_05960, acs.
- Acetyl adenylate <=> Acetyl-CoA. Acetyl adenylate + CoA <=> AMP + Acetyl-CoA (R00236, EC 6.2.1.1). Catalysed by acetyl-CoA synthetase: EIZ62_05960, acs.
- Acetaldehyde <=> Acetate. Acetaldehyde + NAD+ + H2O <=> Acetate + NADH + H+ (R00710, EC 1.2.1.3). Catalysed by aldehyde dehydrogenase (NAD+): EIZ62_11995, EIZ62_14295, EIZ62_23460, EIZ62_26650.
- Acetaldehyde <=> Acetate. Acetaldehyde + NADP+ + H2O <=> Acetate + NADPH + H+ (R00711, EC 1.2.1.-). Catalysed by aldehyde dehydrogenase: EIZ62_00995.
- Acetyl phosphate <=> Acetate. Acetyl phosphate + H2O <=> Acetate + Orthophosphate (R00317, EC 3.6.1.7). Catalysed by acylphosphatase: EIZ62_08500.
- Pyruvate <=> (R)-Lactate. (R)-Lactate + Acceptor <=> Pyruvate + Reduced acceptor (R00297, EC 1.1.99.6). Catalysed by D-lactate dehydrogenase: EIZ62_29090.
- Pyruvate <=> (R)-Lactate. (R)-Lactate + NAD+ <=> Pyruvate + NADH + H+ (R00704, EC 1.1.1.28). Catalysed by D-lactate dehydrogenase: EIZ62_03205.
- Pyruvate <=> L-Cysteine. L-Cysteine + H2O <=> Hydrogen sulfide + Pyruvate + Ammonia (R00782, EC 4.4.1.1, 4.4.1.13, 4.4.1.28). Catalysed by cystathionine gamma-lyase: EIZ62_16445; cysteine-S-conjugate beta-lyase: EIZ62_00670; L-cysteine desulfidase: EIZ62_29505.
- L-Cystine <=> Thiocysteine. L-Cystine + H2O <=> Pyruvate + Ammonia + Thiocysteine (R02408, EC 4.4.1.1, 4.4.1.13). Catalysed by cystathionine gamma-lyase: EIZ62_16445; cysteine-S-conjugate beta-lyase: EIZ62_00670.
- L-Cysteate <=> 3-Sulfopyruvate. L-Cysteate + 2-Oxoglutarate <=> 3-Sulfopyruvate + L-Glutamate (R02433, EC 2.6.1.1). Catalysed by aspartate aminotransferase: EIZ62_13170.
- D-Alanine <=> D-Alanyl-D-alanine. ATP + 2 D-Alanine <=> ADP + Orthophosphate + D-Alanyl-D-alanine (R01150, EC 6.3.2.4). Catalysed by D-alanine-D-alanine ligase: EIZ62_08580.
- Pyruvate <=> Mercaptopyruvate. Mercaptopyruvate + Thioredoxin <=> Hydrogen sulfide + Pyruvate + Thioredoxin disulfide (R03105, EC 2.8.1.2). Catalysed by thiosulfate/3-mercaptopyruvate sulfurtransferase: EIZ62_07330, EIZ62_09990, EIZ62_17600.
- L-Cysteine <=> D-Cysteine (R00903, EC 5.1.1.10). Catalysed by amino-acid racemase: EIZ62_20030.
- Pyruvate <=> Acetate. Pyruvate + Ubiquinone + H2O <=> Acetate + Ubiquinol + CO2 (R03145, EC 1.2.5.1). Catalysed by pyruvate dehydrogenase (quinone): EIZ62_05195, EIZ62_06355.

The pathway described above: Metabolic pathways - Streptomyces ficellus
KEGG pathway sfic01100
